reductive TCA cycle I in an organism or community that the file does not name
Subsystem of MGYG000313469.gff (ParkinsonLab/ChickenGIT_modeling), a genome-scale metabolic model of an organism or community that the file does not name. It holds 9 reactions and 2 genes.

reaction | equation | compartment | EC | gene rule | PMID
(S)-malate hydro-lyase (fumarate-forming) | L-Malate <-> H2O + Fumarate | cytosol | 4.2.1.2 | MGYG000313469_5_32858_34228 | -
citrate hydroxymutase | Citrate <-> Isocitrate | cytosol | 4.2.1.3, 4.2.1.4 | MGYG000313469_45_11855_13780 | -
isocitrate hydro-lyase (cis-aconitate-forming) | Isocitrate <-> H2O + cis-Aconitate | cytosol | 4.2.1.3, 4.2.1.4 | MGYG000313469_45_11855_13780 | -
citrate hydro-lyase (cis-aconitate-forming) | Citrate <-> H2O + cis-Aconitate | cytosol | 4.2.1.3, 4.2.1.4 | MGYG000313469_45_11855_13780 | -
isocitrate hydro-lyase (cis-aconitate-forming) | D-threo-Isocitric acid <-> H2O + cis-Aconitate | cytosol | 4.2.1.3, 4.2.1.4 | MGYG000313469_45_11855_13780 | -
isocitrate hydro-lyase (cis-aconitate-forming) | D-erythro-Isocitric acid <-> H2O + cis-Aconitate | cytosol | 4.2.1.3, 4.2.1.4 | MGYG000313469_45_11855_13780 | -
pyruvate ferredoxin oxidoreductase | H+ + CO2 + Acetyl-CoA + 2 Reducedferredoxin <-> Pyruvate + CoA + 2 Oxidizedferredoxin | cytosol | 1.2.7.1 | - | -
citrate hydroxymutase | Citrate <-> D-threo-Isocitric acid | cytosol | 4.2.1.3, 4.2.1.4 | MGYG000313469_45_11855_13780 | -
citrate hydroxymutase | Citrate <-> D-erythro-Isocitric acid | cytosol | 4.2.1.3, 4.2.1.4 | MGYG000313469_45_11855_13780 | -